Secondary Metabolites: Ubiquinol Biosynthesis (SMP0467979)

Organism: Campylobacter hyointestinalis subsp. hyointestinalis LMG 9260
Category: Metabolite Pathway / Metabolic
Propagated by homology from SMP0000997

Description:
The biosynthesis of ubiquinol starts the interaction of 4-hydroxybenzoic acid interacting with an octaprenyl diphosphate. The former compound comes from the chorismate interacting with a chorismate lyase resulting in the release of a pyruvic acid and a 4-hydroxybenzoic acid. On the other hand, the latter compound, octaprenyl diphosphate is the result of a farnesyl pyrophosphate interacting with an isopentenyl pyrophosphate through an octaprenyl diphosphate synthase resulting in the release of a pyrophosphate and an octaprenyl diphosphate. The 4-hydroxybenzoic acid interacts with octaprenyl diphosphate through a 4-hydroxybenzoate octaprenyltransferase resulting in the release of a pyrophosphate and a 3-octaprenyl-4-hydroxybenzoate. The latter compound then interacts with a hydrogen ion through a 3-octaprenyl-4-hydroxybenzoate carboxy-lyase resulting in the release of a carbon dioxide and a 2-octaprenylphenol. The latter compound interacts with an oxygen molecule and a hydrogen ion through a NADPH driven 2-octaprenylphenol hydroxylase resulting in a NADP, a water molecule and a 2-octaprenyl-6-hydroxyphenol. The 2-octaprenyl-6-hydroxyphenol interacts with an S-adenosylmethionine through a bifunctional 3-demethylubiquinone-8 3-O-methyltransferase and 2-octaprenyl-6-hydroxyphenol methylase resulting in the release of a hydrogen ion, an s-adenosylhomocysteine and a 2-methoxy-6-(all-trans-octaprenyl)phenol. The latter compound then interacts with an oxygen molecule and a hydrogen ion through a NADPH driven 2-octaprenyl-6-methoxyphenol hydroxylase resulting in a NADP, a water molecule and a 2-methoxy-6-all trans-octaprenyl-2-methoxy-1,4-benzoquinol. The latter compound interacts with a S-adenosylmethionine through a bifunctional 2-octaprenyl-6-methoxy-1,4-benzoquinone methylase and S-adenosylmethionine:2-DMK methyltransferase resulting in a s-adenosylhomocysteine, a hydrogen ion and a 6-methoxy-3-methyl-2-all-trans-octaprenyl-1,4-benzoquinol. The 6-methoxy-3-methyl-2-all-trans-octaprenyl-1,4-benzoquinol. interacts with a reduced acceptor, an oxygen molecule through a 2-octaprenyl-3-methyl-6-methoxy-1,4-benzoquinone hydroxylase resulting in the release of a water molecule, an oxidized electron acceptor and a 3-demethylubiquinol-8. The latter compound then interacts with a S-adenosylmethionine through a bifunctional 3-demethylubiquinone-8 3-O-methyltransferase and 2-octaprenyl-6-hydroxyphenol methylase resulting in a hydrogen ion, a S-adenosylhomocysteine and a ubiquinol 8.